SRR9220419.asm1 (Gibbons-Lab/2021_microbiome_course_data): Threonine and Lysine Metabolism
Organism: an organism or community that the file does not name
16 reactions and 17 genes.
The model file names no subsystems; reactions are grouped by the subsystem or pathway that their identifiers have in BiGG, VMH, KEGG or MetaCyc, so a group may be only a fragment of its pathway.

1. L-2-amino-3-oxobutanoate decarboxylation (spontaneous), EC 1.1.1.381
   L-2-Amino-3-oxobutanoate + H+ -> Aminoacetone + CO2  (cytosol)
   Genes: none (spontaneous)

2. Aminopropanol dehydrogenase reversible, EC 1.1.1.75, 2.3.1.37
   Aminoacetone + H+ + NADH <-> 1-Aminopropan-2-ol + NAD+  (cytosol)
   Genes: k141_65_5

3. Aspartate kinase, EC 2.7.2.4
   L-Aspartate + ATP <-> 4-Phospho-L-aspartate + ADP  (cytosol)
   Genes: k141_35_81 or k141_45_18 or k141_49_32

4. Aspartate-semialdehyde dehydrogenase, EC 1.2.1.11
   L-Aspartate 4-semialdehyde + NADP+ + Phosphate <-> 4-Phospho-L-aspartate + H+ + NADPH  (cytosol)
   Genes: k141_35_82

5. Homoserine dehydrogenase (NADPH), EC 1.1.1.3
   L-Homoserine + NADP+ <-> L-Aspartate 4-semialdehyde + H+ + NADPH  (cytosol)
   Genes: k141_35_81 or k141_45_18

6. Dihydrodipicolinate synthase
   L-Aspartate 4-semialdehyde + Pyruvate -> 2,3-Dihydrodipicolinate + 2 H2O + H+  (cytosol)
   Genes: k141_32_20

7. Dihydrodipicolinate reductase (NADPH), EC 1.3.1.26
   2,3-Dihydrodipicolinate + H+ + NADPH -> NADP+ + 2,3,4,5-Tetrahydrodipicolinate  (cytosol)
   Genes: k141_32_21

8. Tetrahydrodipicolinate succinylase, EC 2.3.1.117
   H2O + Succinyl-CoA + 2,3,4,5-Tetrahydrodipicolinate -> CoA + N-Succinyl-2-L-amino-6-oxoheptanedioate  (cytosol)
   Genes: k141_32_22

9. Succinyldiaminopimelate transaminase, EC 2.6.1.17
   2-Oxoglutarate + N-Succinyl-LL-2,6-diaminoheptanedioate <-> L-Glutamate + N-Succinyl-2-L-amino-6-oxoheptanedioate  (cytosol)
   Genes: k141_32_26 or k141_35_149 or k141_47_1 or k141_47_26

10. Homoserine kinase, EC 2.7.1.39
   ATP + L-Homoserine -> ADP + H+ + O-Phospho-L-homoserine  (cytosol)
   Genes: k141_35_79

11. Threonine synthase, EC 4.2.3.1
   H2O + O-Phospho-L-homoserine -> Phosphate + L-Threonine  (cytosol)
   Genes: k141_35_80

12. Threonine aldolase, EC 4.1.2.48, 4.1.2.5
   L-Threonine -> Acetaldehyde + Glycine  (cytosol)
   Genes: k141_39_12

13. Succinyl-diaminopimelate desuccinylase, EC 3.5.1.18
   H2O + N-Succinyl-LL-2,6-diaminoheptanedioate -> LL-2,6-Diaminoheptanedioate + Succinate  (cytosol)
   Genes: k141_14_7

14. Diaminopimelate epimerase, EC 5.1.1.7
   LL-2,6-Diaminoheptanedioate <-> Meso-2,6-Diaminoheptanedioate  (cytosol)

15. Diaminopimelate decarboxylase, EC 4.1.1.20
   Meso-2,6-Diaminoheptanedioate + H+ -> CO2 + L-Lysine  (cytosol)
   Genes: k141_32_20

16. Lysine decarboxylase, EC 4.1.1.18
   H+ + L-Lysine -> 1,5-Diaminopentane + CO2  (cytosol)
   Genes: k141_14_2

Genes: k141_65_5, k141_35_82, k141_35_81, k141_45_18, k141_49_32, k141_32_20, k141_32_21, k141_35_79, k141_14_2, k141_14_7, k141_32_26, k141_35_149, k141_47_1, k141_47_26, k141_32_22, k141_39_12, k141_35_80